Thiamine metabolism in Achromobacter xylosoxidans NBRC 15126
Subsystem of AGORA2 Achromobacter xylosoxidans NBRC 15126, a genome-scale metabolic model of Achromobacter xylosoxidans NBRC 15126, version 2.01. It holds 10 reactions and 15 genes.

1. 4-amino-5-hydroxymethyl-2-methylpyrimidine synthetase (AHMMPS)
   5-amino-1-(5-phospho-D-ribosyl)imidazole + H2O -> 4-Amino-5-hydroxymethyl-2-methylpyrimidine + glycolaldehyde + 0.5 O2 + phosphate  (cytosol)
   Genes: g.208127.CDS.5012
   MetaNetX MNXR80464

2. hydroxymethylpyrimidine kinase (ATP) (HMPK1), EC 2.7.1.49
   4-Amino-5-hydroxymethyl-2-methylpyrimidine + ATP -> 4-Amino-2-methyl-5-phosphomethylpyrimidine + ADP + H+  (cytosol)
   Genes: g.208127.CDS.796 or g.208127.CDS.662
   MetaNetX MNXR2985

3. phosphomethylpyrimidine kinase (PMPK), EC 2.7.4.7
   4-Amino-2-methyl-5-phosphomethylpyrimidine + ATP -> 2-Methyl-4-amino-5-hydroxymethylpyrimidine diphosphate + ADP  (cytosol)
   Genes: g.208127.CDS.796 or g.208127.CDS.662
   MetaNetX MNXR69768

4. thiamine-phosphate diphosphorylase (TMPPP), EC 2.5.1.3
   2-Methyl-4-amino-5-hydroxymethylpyrimidine diphosphate + 4-Methyl-5-(2-phosphoethyl)-thiazole + H+ -> Diphosphate + Thiamin monophosphate  (cytosol)
   Genes: g.208127.CDS.735
   MetaNetX MNXR55960

5. thiamine-phosphate kinase (TMPK), EC 2.7.4.16
   ATP + Thiamin monophosphate -> ADP + Thiamine diphosphate  (cytosol)
   Genes: g.208127.CDS.4951

6. Glycine oxidase (GLYO), EC 1.4.3.19
   Glycine + O2 -> Hydrogen peroxide + Iminoglycine  (cytosol)
   Genes: g.208127.CDS.217
   MetaNetX MNXR94114

7. GLYO1 (GLYO1i)
   Glycine + H2O + O2 -> glyoxylate + Hydrogen peroxide + Ammonium  (cytosol)
   Genes: g.208127.CDS.217

8. hydroxyethylthiazole kinase (HETZK), EC 2.7.1.50
   4-Methyl-5-(2-hydroxyethyl)-thiazole + ATP -> 4-Methyl-5-(2-phosphoethyl)-thiazole + ADP + H+  (cytosol)
   Genes: g.208127.CDS.3477
   MetaNetX MNXR2946

9. thiazole phosphate synthesis (THZPSN)
   ATP + L-cysteine + 1-deoxy-D-xylulose 5-phosphate + L-tyrosine -> 4-Hydroxy-benzyl alcohol + 4-Methyl-5-(2-phosphoethyl)-thiazole + L-alanine + AMP + CO2 + H2O + H+ + Diphosphate  (cytosol)
   Genes: g.208127.CDS.5162 and (g.208127.CDS.5540 or g.208127.CDS.3171) and unknown genes and g.208127.CDS.333 and (g.208127.CDS.493 or g.208127.CDS.3655 or g.208127.CDS.4077 or g.208127.CDS.2955)
   MetaNetX MNXR69971

10. Thiamin Pyrophosphokinase (Ec 2.7.6.2) (TMDPK)
   ATP + Thiamin -> AMP + H+ + Thiamine diphosphate  (cytosol)
   KEGG R00619; MetaNetX MNXR104886